Path2Models BMID000000141416: genome-scale metabolic model of Enterococcus faecalis (strain ATCC 700802 / V583)
Generated automatically from KEGG and MetaCyc with the SuBliMinaL Toolbox for the Path2Models project (PMID 24180668). The file also holds 1399 placeholder transport steps without genes, one for each metabolite, which are not listed.

The model has 1387 reactions, 2738 metabolites and 1109 genes. Metabolites by compartment: intracellular 1353, extracellular 1352, biomass 33.
The model assigns no subsystems; reactions are grouped by the KEGG pathway of their KEGG reaction, so a group may be only a fragment of its pathway. Arrows are two-way because the pipeline did not curate directions.

Subsystems (reactions, genes):
- Reactions with no subsystem: 544, 304
- Purine metabolism: 86, 125
- Pyrimidine metabolism: 71, 78
- Fatty acid biosynthesis: 47, 16
- Glycolysis / Gluconeogenesis: 44, 77
- Pyruvate metabolism: 34, 50
- Amino sugar and nucleotide sugar metabolism: 34, 90
- Arginine and proline metabolism: 34, 50
- Cysteine and methionine metabolism: 29, 35
- Pentose phosphate pathway: 28, 48
- Aminoacyl-tRNA biosynthesis: 27, 58
- One carbon pool by folate: 26, 18
- Fructose and mannose metabolism: 25, 74
- Galactose metabolism: 25, 50
- Methane metabolism: 24, 48
- Alanine, aspartate and glutamate metabolism: 24, 34
- Folate biosynthesis: 24, 15
- Pantothenate and CoA biosynthesis: 23, 32
- Carbon fixation pathways in prokaryotes: 21, 37
- Glycine, serine and threonine metabolism: 20, 36
- Terpenoid backbone biosynthesis: 20, 25
- Starch and sucrose metabolism: 19, 25
- Glyoxylate and dicarboxylate metabolism: 19, 28
- Citrate cycle (TCA cycle): 18, 23
- Valine, leucine and isoleucine degradation: 18, 13
- Nicotinate and nicotinamide metabolism: 18, 15
- Carbon fixation in photosynthetic organisms: 17, 29
- Lysine biosynthesis: 17, 24
- Peptidoglycan biosynthesis: 17, 26
- Glycerophospholipid metabolism: 17, 31
- Phenylalanine, tyrosine and tryptophan biosynthesis: 16, 22
- Butanoate metabolism: 15, 25
- Glycerolipid metabolism: 13, 24
- Pentose and glucuronate interconversions: 12, 21
- Valine, leucine and isoleucine biosynthesis: 12, 6
- Thiamine metabolism: 12, 14
- Biotin metabolism: 10, 9
- Glutathione metabolism: 9, 11
- Selenocompound metabolism: 9, 13
- Porphyrin and chlorophyll metabolism: 9, 8
- Ascorbate and aldarate metabolism: 8, 13
- Ubiquinone and other terpenoid-quinone biosynthesis: 8, 10
- Cyanoamino acid metabolism: 8, 5
- Nitrogen metabolism: 8, 11
- Streptomycin biosynthesis: 8, 12
- Propanoate metabolism: 7, 14
- Vitamin B6 metabolism: 7, 3
- Biosynthesis of unsaturated fatty acids: 6, 10
- D-Glutamine and D-glutamate metabolism: 6, 12
- Inositol phosphate metabolism: 5, 4
- beta-Alanine metabolism: 5, 7
- Tyrosine metabolism: 5, 7
- Tryptophan metabolism: 5, 6
- Aminobenzoate degradation: 5, 6
- Benzoate degradation: 4, 6
- Phenylalanine metabolism: 4, 11
- Taurine and hypotaurine metabolism: 4, 7
- Polyketide sugar unit biosynthesis: 4, 8
- Fatty acid degradation: 4, 6
- Biosynthesis of siderophore group nonribosomal peptides: 3, 4
- Sulfur metabolism: 3, 9
- Glucosinolate biosynthesis: 3, 3
- D-Alanine metabolism: 3, 8
- Polycyclic aromatic hydrocarbon degradation: 3, 1
- Chloroalkane and chloroalkene degradation: 3, 3
- Riboflavin metabolism: 3, 1
- Retinol metabolism: 3, 3
- C5-Branched dibasic acid metabolism: 2, 4
- Dioxin degradation: 2, 4
- Xylene degradation: 2, 4
- Novobiocin biosynthesis: 2, 2
- Phosphonate and phosphinate metabolism: 2, 2
- Naphthalene degradation: 2, 2
- Styrene degradation: 2, 3
- Lipoic acid metabolism: 2, 5
- Primary bile acid biosynthesis: 2, 3
- Sphingolipid metabolism: 2, 2
- Glycosphingolipid biosynthesis - ganglio series: 2, 1
- Glycosaminoglycan degradation: 2, 1
- Synthesis and degradation of ketone bodies: 1, 1
- Butirosin and neomycin biosynthesis: 1, 1
- Biosynthesis of vancomycin group antibiotics: 1, 2
- Tetracycline biosynthesis: 1, 4
- Aflatoxin biosynthesis: 1, 4
- Zeatin biosynthesis: 1, 1
- Phenylpropanoid biosynthesis: 1, 1
- Ethylbenzene degradation: 1, 2
- Bisphenol degradation: 1, 1
- Lysine degradation: 1, 0
- Tropane, piperidine and pyridine alkaloid biosynthesis: 1, 4
- Isoquinoline alkaloid biosynthesis: 1, 0
- Fatty acid elongation: 1, 1

Biomass reaction BIOMASS_REACTION: glycine + L-tyrosine zwitterion + L-aspartate(1-) + L-lysinium(1+) + L-threonine zwitterion + L-isoleucine zwitterion + L-leucine zwitterion + L-valine zwitterion + L-argininium(1+) + L-asparagine zwitterion + glutamate(1-) + L-glutamine zwitterion + L-proline + L-histidine zwitterion + L-alanine zwitterion + L-serine + L-cysteine zwitterion + L-methionine zwitterion + L-phenylalanine + L-tryptophan zwitterion + AMP + GMP(3-) + CMP + UMP(2-) + dAMP + dGMP(2-) + dCMP(2-) + dTMP + glycogen + ATP => ADP + phosphate + biomass